GCF_001425485 (apachecolab/GEM-Generation-Pipeline): Alternate Carbon and Nitrogen source, Dipeptide Metabolism
Organism: an organism or community that the file does not name
14 reactions and 2 genes.
The model file names no subsystems; reactions are grouped by the subsystem or pathway that their identifiers have in BiGG, VMH, KEGG or MetaCyc, so a group may be only a fragment of its pathway.

reaction | equation | compartment | EC | gene rule | PMID
1P2CBXLCYCL: 1 Pyrroline 2 carboxylate cyclation | 5-Amino-2-oxopentanoate ⇌ 1-Pyrroline-2-carboxylate + H2O + H+ | cytosol | - | none (spontaneous) | -
AMPTASEAH: Aminopeptidase  Ala His | L alaninylhistidine + H2O → L-Alanine + L-Histidine | cytosol | - | WP_056690382.1 or WP_056697188.1 | -
AMPTASEAL: Aminopeptidase  Ala Leu | L alaninylleucine + H2O → L-Alanine + L-Leucine | cytosol | - | WP_056690382.1 or WP_056697188.1 | -
LEULEULAPc: Hydrolysis of Leucylleucine in the small intestine for cellular uptake | H2O + Leucylleucine ⇌ 2 L-Leucine | cytosol | 3.4.13 | WP_056690382.1 or WP_056697188.1 | -
AMPTASEAT: Aminopeptidase  Ala Thr | L alaninylthreonine + H2O → L-Alanine + L-Threonine | cytosol | - | WP_056690382.1 or WP_056697188.1 | -
AMPTASEATRP: Aminopeptidase  Ala Trp | L alaninyltryptophan + H2O → L-Alanine + L-Tryptophan | cytosol | - | WP_056690382.1 or WP_056697188.1 | -
AMPTASEGGLN: Aminopeptidase  Gly Gln | L glycinylglutamine + H2O → L-Glutamine + Glycine | cytosol | - | WP_056690382.1 or WP_056697188.1 | -
AMPTASEGGLU: Aminopeptidase  Gly Glu | L glycinylglutamate + H2O → L-Glutamate + Glycine | cytosol | - | WP_056690382.1 or WP_056697188.1 | -
AMPTASEGM: Aminopeptidase  Gly Met | L Glycinylmethionine + H2O → Glycine + L-Methionine | cytosol | - | WP_056690382.1 or WP_056697188.1 | -
AMPTASEGS: Aminopeptidase  Gly Ser | L glycinylserine + H2O → Glycine + L-Serine | cytosol | - | WP_056690382.1 or WP_056697188.1 | -
AMPTASEHG: Aminopeptidase  His Gly | H2O + L histidinylglycine → Glycine + L-Histidine | cytosol | - | WP_056690382.1 or WP_056697188.1 | -
AMPTASEHH: Aminopeptidase  His His | H2O + L histidinylhistidine → 2 L-Histidine | cytosol | - | WP_056690382.1 or WP_056697188.1 | -
GLYGLYCNc: Hydrolysis of glycylycine for uptake | Glycylglycine + H2O → 2 Glycine | cytosol | - | WP_056690382.1 or WP_056697188.1 | -
GLYPHEHYc: Hydrolysis of glycylphenylalanine | Glycylphenylalanine + H2O → Glycine + L-Phenylalanine | cytosol | 3.4.11.2 | WP_056690382.1 or WP_056697188.1 | -